Lysine biosynthesis in Thermodesulfatator indicus (strain DSM 15286 / JCM 11887 / CIR29812)
Subsystem of Path2Models BMID000000141076, a genome-scale metabolic model of Thermodesulfatator indicus (strain DSM 15286 / JCM 11887 / CIR29812). It holds 17 reactions and 26 genes.
The model assigns no subsystems; reactions are grouped by the KEGG pathway of their KEGG reaction, so a group may be only a fragment of its pathway. Arrows are two-way because the pipeline did not curate directions.

1. ATP:L-aspartate 4-phosphotransferase, EC 2.7.2.4
   ATP + L-aspartate(1-) <-> 4-phosphonato-L-aspartic acid(2-) + ADP  (intracellular)
   Genes: Thein_0303 or MetaCyc_GI6G_311_MONOMER

2. L-Aspartate-4-semialdehyde:NADP+ oxidoreductase (phosphorylating), EC 1.2.1.11
   H(+) + 4-phosphonato-L-aspartic acid(2-) + NADPH <-> L-aspartate 4-semialdehyde + NADP(+) + phosphate  (intracellular)
   Genes: Thein_1514 or MetaCyc_GI6G_1552_MONOMER

3. L-Homoserine:NAD+ oxidoreductase, EC 1.1.1.3
   H(+) + NADH(2-) + L-aspartate 4-semialdehyde <-> L-homoserine zwitterion + NAD(+)  (intracellular)
   Genes: Thein_0619

4. L-homoserine:NADP+ oxidoreductase, EC 1.1.1.3
   H(+) + L-aspartate 4-semialdehyde + NADPH <-> L-homoserine zwitterion + NADP(+)  (intracellular)
   Genes: Thein_0619 or MetaCyc_GI6G_633_MONOMER

5. 2,3,4,5-Tetrahydrodipicolinate:NADP+ oxidoreductase, EC 1.3.1.26
   H(+) + NADPH + (S)-2,3-dihydrodipicolinate <-> (S)-2,3,4,5-tetrahydrodipicolinate(2-) + NADP(+)  (intracellular)
   Genes: Thein_1126

6. LL-2,6-diaminoheptanedioate:2-oxoglutarate aminotransferase, EC 2.6.1.83
   H(+) + H2O + (S)-2,3,4,5-tetrahydrodipicolinate(2-) + L-glutamate <-> 2-oxoglutarate + (2S,6S)-2,6-diaminopimelic acid dizwitterion  (intracellular)
   Genes: Thein_0755 or MetaCyc_GI6G_771_MONOMER

7. LL-2,6-Diaminoheptanedioate 2-epimerase, EC 5.1.1.7
   (2S,6S)-2,6-diaminopimelic acid dizwitterion <-> meso-2,6-diaminopimelic acid dizwitterion  (intracellular)
   Genes: Thein_1124 or MetaCyc_GI6G_1154_MONOMER

8. meso-2,6-diaminoheptanedioate carboxy-lyase (L-lysine-forming), EC 4.1.1.20
   H(+) + meso-2,6-diaminopimelic acid dizwitterion <-> CO(2) + L-lysinium(1+)  (intracellular)
   Genes: Thein_0142 or Thein_1123 or MetaCyc_GI6G_144_MONOMER or MetaCyc_GI6G_1153_MONOMER

9. UDP-N-acetylmuramoyl-L-alanyl-D-glutamate:(L)-meso-2,6-diaminoheptanedioate gamma-ligase (ADP-forming), EC 6.3.2.13
   H(+) + UDP-N-acetylmuramoyl-L-alanyl-D-gamma-glutamyl-meso-2,6-diaminoheptanedioate(4-) + ADP + phosphate <-> ATP + meso-2,6-diaminopimelic acid dizwitterion + UDP-N-acetylmuramoyl-L-alanyl-D-glutamate(4-)  (intracellular)
   Genes: Thein_0438 or MetaCyc_GI6G_446_MONOMER

10. N6-Acetyl-LL-2,6-diaminoheptanedioate amidohydrolase, EC 3.5.1.47
   acetate + (2S,6S)-2,6-diaminopimelic acid dizwitterion <-> N-acetyl-LL-2,6-diaminopimelate(1-) + H2O  (intracellular)
   Genes: MetaCyc_GI6G_2110_MONOMER

11. N-Succinyl-L-2,6-diaminoheptanedioate:2-oxoglutarate amino-transferase, EC 2.6.1.17
   L-2-succinylamino-6-oxoheptanedioate(3-) + L-glutamate <-> N-(3-carboxylatopropionyl)-LL-2,6-diaminopimelate(2-) + 2-oxoglutarate  (intracellular)
   Genes: Thein_0994

12. acetyl-CoA:2-oxoglutarate C-acetyltransferase (thioester-hydrolysing, carboxymethyl forming), EC 2.3.3.14, 4.1.3.21
   H2O + 2-oxoglutarate + acetyl-CoA(4-) <-> H(+) + (2R)-homocitrate + CoA  (intracellular)
   Genes: Thein_1048 or MetaCyc_GI6G_310_MONOMER

13. 2-Hydroxybutane-1,2,4-tricarboxylate hydro-lyase, EC 4.2.1.114, 4.2.1.36, 4.2.1.79
   H2O + but-1-ene-1,2,4-tricarboxylate <-> (2R)-homocitrate  (intracellular)
   Genes: Thein_1615

14. 2,3,4,5-Tetrahydrodipicolinate:NAD+ oxidoreductase, EC 1.3.1.26
   H(+) + NADH(2-) + (S)-2,3-dihydrodipicolinate <-> (S)-2,3,4,5-tetrahydrodipicolinate(2-) + NAD(+)  (intracellular)
   Genes: Thein_1126

15. R04336, EC 3.5.99.-
   H(+) + H2O + (S)-2,3,4,5-tetrahydrodipicolinate(2-) <-> (S)-2-amino-6-oxopimelate  (intracellular)

16. L-aspartate-4-semialdehyde hydro-lyase [adding pyruvate and cyclizing; (2S,4S)-4-hydroxy-2,3,4,5-tetrahydrodipicolinate-forming], EC 4.3.3.-, 4.3.3.7
   pyruvate + L-aspartate 4-semialdehyde <-> H(+) + H2O + (4S)-4-hydroxy-2,3,4,5-tetrahydro-(2S)-dipicolinate  (intracellular)
   Genes: Thein_1125 or MetaCyc_GI6G_1155_MONOMER

17. UDP-N-acetylmuramoyl-L-alanyl-D-glutamyl-meso-2,6-diaminoheptanedioate:D-alanyl-D-alanine ligase(ADP-forming), EC 6.3.2.10, 6.3.2.15
   H(+) + UDP-N-acetylmuramoyl-L-alanyl-D-glutamyl-6-carboxy-L-lysyl-D-alanyl-D-alanine + ADP + phosphate <-> UDP-N-acetylmuramoyl-L-alanyl-D-gamma-glutamyl-meso-2,6-diaminoheptanedioate(4-) + ATP + D-alanyl-D-alanine  (intracellular)
   Genes: Thein_0437 or MetaCyc_GI6G_445_MONOMER